# Metabolic pathways - Microchaete diplosiphon (part 6 of 7)
KEGG pathway mdp01100
Organism: Microchaete diplosiphon (Prokaryotes > Bacteria > Cyanobacteriota > Microchaete)
Genes are placed on KEGG's reference pathway by orthology. The organism may not use every step.
Only part of this genome's gene assignments is listed here.

## Further reactions
- Folinic acid <=> 5,10-Methenyltetrahydrofolate. ATP + Folinic acid + H+ <=> ADP + Orthophosphate + 5,10-Methenyltetrahydrofolate (R02301, EC 6.3.3.2). Catalysed by 5-formyltetrahydrofolate cyclo-ligase: NIES3275_49840.
- Tetrahydrofolate <=> 10-Formyltetrahydrofolate. L-Methionyl-tRNA + 10-Formyltetrahydrofolate <=> Tetrahydrofolate + N-Formylmethionyl-tRNA (R03940, EC 2.1.2.9). Catalysed by methionyl-tRNA formyltransferase: fmt_1 (NIES3275_65230), fmt_2 (NIES3275_67870).
- Tetrahydrofolate <=> 5,10-Methenyltetrahydrofolate. 5'-Phosphoribosylglycinamide + 5,10-Methenyltetrahydrofolate + H2O <=> 5'-Phosphoribosyl-N-formylglycinamide + Tetrahydrofolate (R04326, EC 2.1.2.2). Catalysed by phosphoribosylglycinamide formyltransferase 1: NIES3275_00470.
- L-Methionine <=> Methanethiol. O-Acetyl-L-homoserine + Methanethiol <=> L-Methionine + Acetate (R00651, EC 2.5.1.49). Catalysed by O-acetylhomoserine (thiol)-lyase: NIES3275_31390.
- Thiosulfate <=> Sulfite. Thiosulfate + Cyanide ion <=> Sulfite + Thiocyanate (R01931, EC 2.8.1.1). Catalysed by thiosulfate/3-mercaptopyruvate sulfurtransferase: NIES3275_25070, NIES3275_28530, NIES3275_39070.
- Sulfate <=> Adenylyl sulfate. ADP + Sulfate <=> Orthophosphate + Adenylyl sulfate (R00530, EC 2.7.7.5). Catalysed by sulfate adenylyltransferase (ADP) / ATP adenylyltransferase: NIES3275_31240.
- Adenylyl sulfate <=> P1,P4-Bis(5'-adenosyl)tetraphosphate. Adenylyl sulfate + ATP <=> Sulfate + P1,P4-Bis(5'-adenosyl)tetraphosphate (R01618, EC 2.7.7.53). Catalysed by sulfate adenylyltransferase (ADP) / ATP adenylyltransferase: NIES3275_31240.
- Adenosine <=> Adenine. Adenosine + Orthophosphate <=> Adenine + alpha-D-Ribose 1-phosphate (R01561, EC 2.4.2.1). Catalysed by purine-nucleoside/S-methyl-5'-thioadenosine phosphorylase / adenosine deaminase: NIES3275_44140.
- AMP <=> Adenine. AMP + Diphosphate <=> Adenine + 5-Phospho-alpha-D-ribose 1-diphosphate (R00190, EC 2.4.2.7). Catalysed by adenine phosphoribosyltransferase: NIES3275_30950.
- P1,P4-Bis(5'-adenosyl)tetraphosphate <=> ADP. ADP + ATP <=> Orthophosphate + P1,P4-Bis(5'-adenosyl)tetraphosphate (R00126, EC 2.7.7.53). Catalysed by sulfate adenylyltransferase (ADP) / ATP adenylyltransferase: NIES3275_31240.
- ATP <=> 3',5'-Cyclic AMP. ATP <=> 3',5'-Cyclic AMP + Diphosphate (R00089, EC 4.6.1.1). Catalysed by adenylate cyclase: NIES3275_04970, cyaA, NIES3275_26260, NIES3275_26570, NIES3275_46610, NIES3275_56320, NIES3275_58920.
- ATP <=> dATP. dATP + Thioredoxin disulfide + H2O <=> ATP + Thioredoxin (R02014, EC 1.17.4.2). Catalysed by ribonucleotide reductase, class II: NIES3275_43250.
- dATP <=> dADP. dATP + Pyruvate <=> dADP + Phosphoenolpyruvate (R01138, EC 2.7.1.40). Catalysed by pyruvate kinase: pykF4, NIES3275_45160, NIES3275_59170.
- dADP <=> dAMP. ATP + dAMP <=> ADP + dADP (R01547, EC 2.7.4.3). Catalysed by adenylate kinase: NIES3275_03810, NIES3275_64640.
- dAMP <=> Deoxyadenosine. dAMP + H2O <=> Deoxyadenosine + Orthophosphate (R02088, EC 3.1.3.5). Catalysed by 5'/3'-nucleotidase: NIES3275_24820, NIES3275_42370.
- Deoxyadenosine <=> Deoxyinosine. Deoxyadenosine + H2O <=> Deoxyinosine + Ammonia (R02556, EC 3.5.4.4). Catalysed by adenosine deaminase: NIES3275_74600.
- Dimethyl sulfone <=> Methanesulfonic acid. Dimethyl sulfone + 2 Reduced FMN + 2 Oxygen <=> Methanesulfonic acid + Formaldehyde + 2 FMN + 2 H2O (R10203, EC 1.14.14.35). Catalysed by dimethylsulfone monooxygenase: NIES3275_15190, NIES3275_15200.
- Methanesulfonic acid <=> Sulfite. Methanesulfonic acid + Reduced FMN + Oxygen <=> FMN + Sulfite + H2O + Formaldehyde (R10206, EC 1.14.14.34, 1.14.14.5). Catalysed by FMN reductase: NIES3275_07110; alkanesulfonate monooxygenase: NIES3275_07120, NIES3275_18690, NIES3275_18760, NIES3275_31950.
- Cob(I)yrinate a,c diamide <=> Adenosyl cobyrinate a,c diamide. Cob(I)yrinate a,c diamide + ATP <=> Adenosyl cobyrinate a,c diamide + Triphosphate (R05220, EC 2.5.1.17). Catalysed by cob(I)alamin adenosyltransferase: NIES3275_64630; cob(I)alamin adenosyltransferase: NIES3275_01520, NIES3275_02280.
- Phytyl diphosphate <=> Geranylgeranyl diphosphate. Geranylgeranyl diphosphate + 3 H+ + 3 NADPH <=> Phytyl diphosphate + 3 NADP+ (R02063, EC 1.3.1.83). Catalysed by geranylgeranyl diphosphate/geranylgeranyl-bacteriochlorophyllide a reductase: NIES3275_45960.
- 1-(5'-Phosphoribosyl)-5-amino-4-imidazolecarboxamide <=> 5-Amino-4-imidazolecarboxyamide. 1-(5'-Phosphoribosyl)-5-amino-4-imidazolecarboxamide + Diphosphate <=> 5-Amino-4-imidazolecarboxyamide + 5-Phospho-alpha-D-ribose 1-diphosphate (R04378, EC 2.4.2.7). Catalysed by adenine phosphoribosyltransferase: NIES3275_30950.
- Dimethylallyl diphosphate <=> tRNA containing 6-isopentenyladenosine. Dimethylallyl diphosphate + tRNA adenine <=> Diphosphate + tRNA containing 6-isopentenyladenosine (R01122, EC 2.5.1.75). Catalysed by tRNA dimethylallyltransferase: miaA (NIES3275_46620).
- 3-Methyl-2-oxobutanoic acid <=> L-Valine. L-Valine + Pyruvate <=> 3-Methyl-2-oxobutanoic acid + L-Alanine (R01215, EC 2.6.1.66). Catalysed by valine--pyruvate aminotransferase: avtA (NIES3275_45220).
- D-Fructose <=> D-Fructose 6-phosphate. ATP + D-Fructose <=> ADP + D-Fructose 6-phosphate (R00760, EC 2.7.1.4). Catalysed by fructokinase: NIES3275_01190.
- D-Fructose 1-phosphate <=> Glycerone phosphate. D-Fructose 1-phosphate <=> Glycerone phosphate + D-Glyceraldehyde (R02568, EC 4.1.2.13). Catalysed by fructose-bisphosphate aldolase, class II: NIES3275_19080; fructose-bisphosphate aldolase, class I: NIES3275_02870.
- beta-D-Glucose <=> beta-D-Glucose 6-phosphate. ATP + beta-D-Glucose <=> ADP + beta-D-Glucose 6-phosphate (R01600, EC 2.7.1.2). Catalysed by glucokinase: NIES3275_46510; glucokinase: NIES3275_60550.
- beta-D-Glucose <=> beta-D-Glucose 6-phosphate. Polyphosphate + beta-D-Glucose <=> Polyphosphate + beta-D-Glucose 6-phosphate (R02187, EC 2.7.1.63). Catalysed by polyphosphate glucokinase: NIES3275_07410.
- CMP <=> Cytidine. CMP + H2O <=> Cytidine + Orthophosphate (R00511, EC 3.1.3.5). Catalysed by 5'/3'-nucleotidase: NIES3275_24820, NIES3275_42370.
- Uracil <=> Cytosine. Cytosine + H2O <=> Uracil + Ammonia (R00974, EC 3.5.4.1). Catalysed by cytosine/creatinine deaminase: NIES3275_74840.
- CDP <=> CMP. ATP + CMP <=> ADP + CDP (R00512, EC 2.7.4.25). Catalysed by pantoate ligase / CMP/dCMP kinase: NIES3275_13710.
- CTP <=> dCTP. dCTP + Thioredoxin disulfide + H2O <=> CTP + Thioredoxin (R02022, EC 1.17.4.2). Catalysed by ribonucleotide reductase, class II: NIES3275_43250.
- dCTP <=> dUTP. dCTP + H2O <=> dUTP + Ammonia (R02325, EC 3.5.4.13). Catalysed by dCTP deaminase: NIES3275_64620.
- dUTP <=> UTP. dUTP + Thioredoxin disulfide + H2O <=> UTP + Thioredoxin (R02023, EC 1.17.4.2). Catalysed by ribonucleotide reductase, class II: NIES3275_43250.
- dUDP <=> dUMP. ATP + dUMP <=> ADP + dUDP (R02098, EC 2.7.4.9). Catalysed by dTMP kinase: NIES3275_13510.
- Cadaverine <=> 5-Aminopentanal. Cadaverine + H2O + Oxygen <=> 5-Aminopentanal + Ammonia + Hydrogen peroxide (R06740, EC 1.4.3.21). Catalysed by primary-amine oxidase: tynA (NIES3275_54100).
- L-Serine <=> 5,10-Methylenetetrahydromethanopterin. L-Serine + 5,6,7,8-Tetrahydromethanopterin <=> 5,10-Methylenetetrahydromethanopterin + Glycine + H2O (R09099, EC 2.1.2.1). Catalysed by glycine hydroxymethyltransferase: NIES3275_62490.
- N-Acetyl-D-glucosamine <=> N-Acetyl-D-mannosamine (R01207, EC 5.1.3.8). Catalysed by N-acylglucosamine 2-epimerase: NIES3275_64890.
- Chitobiose <=> N-Acetyl-D-glucosamine. Chitobiose + H2O <=> 2 N-Acetyl-D-glucosamine (R00022, EC 3.2.1.52). Catalysed by beta-N-acetylhexosaminidase: NIES3275_00190.
- Uroporphyrinogen I <=> Coproporphyrinogen I. Uroporphyrinogen I <=> Coproporphyrinogen I + 4 CO2 (R04972, EC 4.1.1.37). Catalysed by uroporphyrinogen decarboxylase: NIES3275_07290.
- Protoporphyrin <=> Magnesium protoporphyrin. ATP + Protoporphyrin + Magnesium cation + H2O <=> ADP + Orthophosphate + Magnesium protoporphyrin + 2 H+ (R03877, EC 6.6.1.1). Catalysed by magnesium chelatase subunit H: NIES3275_01320, NIES3275_59320; magnesium chelatase subunit D: NIES3275_12210; magnesium chelatase subunit I: NIES3275_54960.
- Magnesium protoporphyrin <=> Magnesium protoporphyrin monomethyl ester. S-Adenosyl-L-methionine + Magnesium protoporphyrin <=> S-Adenosyl-L-homocysteine + Magnesium protoporphyrin monomethyl ester (R04237, EC 2.1.1.11). Catalysed by magnesium-protoporphyrin O-methyltransferase: NIES3275_63440.
- Links NADPH + Magnesium protoporphyrin monomethyl ester and NADP+ + Divinylprotochlorophyllide. Magnesium protoporphyrin monomethyl ester + 3 NADPH + 3 H+ + 3 Oxygen <=> Divinylprotochlorophyllide + 3 NADP+ + 5 H2O (R10068, EC 1.14.13.81). Catalysed by magnesium-protoporphyrin IX monomethyl ester (oxidative) cyclase: NIES3275_21140, NIES3275_39540, NIES3275_49990.
- Protochlorophyllide <=> Chlorophyllide. Chlorophyllide + NADP+ <=> Protochlorophyllide + NADPH + H+ (R03845, EC 1.3.1.33). Catalysed by protochlorophyllide reductase: NIES3275_62590.
- Chlorophyllide <=> Chlorophyll a. Chlorophyllide + Phytyl diphosphate <=> Chlorophyll a + Diphosphate (R06284, EC 2.5.1.62). Catalysed by chlorophyll/bacteriochlorophyll a synthase: chlG (NIES3275_59010).
- Protochlorophyllide <=> Chlorophyllide. Chlorophyllide + Oxidized ferredoxin + 2 ADP + 2 Orthophosphate <=> Protochlorophyllide + Reduced ferredoxin + 2 ATP + 2 H2O (R06282, EC 1.3.7.7). Catalysed by light-independent protochlorophyllide reductase subunit L: chlL (NIES3275_74420); light-independent protochlorophyllide reductase subunit N: NIES3275_74400; light-independent protochlorophyllide reductase subunit B: NIES3275_54120.
- Divinylprotochlorophyllide <=> Protochlorophyllide. Protochlorophyllide + 2 Oxidized ferredoxin <=> Divinylprotochlorophyllide + 2 Reduced ferredoxin + 2 H+ (R11519, EC 1.3.7.13). Catalysed by 3,8-divinyl protochlorophyllide a 8-vinyl-reductase (ferredoxin): NIES3275_51800.
- Heme <=> Heme O. Heme + H2O + trans,trans-Farnesyl diphosphate <=> Heme O + Diphosphate (R07411, EC 2.5.1.141). Catalysed by heme o synthase: NIES3275_20060.
- Heme O <=> Heme A. Heme O + H2O + 2 Acceptor <=> Heme A + 2 Reduced acceptor (R07412, EC 1.17.99.9). Catalysed by heme a synthase: NIES3275_20070.
- Heme <=> Biliverdin. Heme + 6 Reduced ferredoxin + 3 Oxygen + 6 H+ <=> Biliverdin + Fe2+ + CO + 6 Oxidized ferredoxin + 3 H2O (R11579, EC 1.14.15.20). Catalysed by heme oxygenase (biliverdin-producing, ferredoxin): NIES3275_07610, NIES3275_21120, NIES3275_49970, NIES3275_54600.
- Hydroxyproline <=> L-1-Pyrroline-3-hydroxy-5-carboxylate. Hydroxyproline + NAD+ <=> L-1-Pyrroline-3-hydroxy-5-carboxylate + NADH + H+ (R03291, EC 1.5.1.2). Catalysed by pyrroline-5-carboxylate reductase: NIES3275_24050.
- Hydroxyproline <=> L-1-Pyrroline-3-hydroxy-5-carboxylate. Hydroxyproline + NADP+ <=> L-1-Pyrroline-3-hydroxy-5-carboxylate + NADPH + H+ (R03293, EC 1.5.1.2). Catalysed by pyrroline-5-carboxylate reductase: NIES3275_24050.
- alpha-D-Ribose 1-phosphate <=> D-Ribose 5-phosphate (R01057, EC 5.4.2.2). Catalysed by phosphoglucomutase: NIES3275_21800.
- UMP <=> Uridine. UMP + H2O <=> Uridine + Orthophosphate (R00963, EC 3.1.3.5). Catalysed by 5'/3'-nucleotidase: NIES3275_24820, NIES3275_42370.
- UMP <=> Uracil. UMP + Diphosphate <=> Uracil + 5-Phospho-alpha-D-ribose 1-diphosphate (R00966, EC 2.4.2.9). Catalysed by uracil phosphoribosyltransferase: NIES3275_10610, NIES3275_23740; pyrimidine operon attenuation protein / uracil phosphoribosyltransferase: NIES3275_10360.
- Thiamin diphosphate <=> Thiamin monophosphate. Thiamin diphosphate + H2O <=> Thiamin monophosphate + Orthophosphate (R00615, EC 3.6.1.-). Catalysed by ribosome biogenesis GTPase / thiamine phosphate phosphatase: NIES3275_17280.
- Thiamin diphosphate <=> Thiamin triphosphate. Thiamin diphosphate + ADP <=> Thiamin triphosphate + AMP (R11319, EC 2.7.4.3). Catalysed by adenylate kinase: NIES3275_03810, NIES3275_64640.
- Inositol 1-phosphate <=> myo-Inositol. Inositol 1-phosphate + H2O <=> myo-Inositol + Orthophosphate (R01185, EC 3.1.3.25). Catalysed by myo-inositol-1(or 4)-monophosphatase: NIES3275_30890, NIES3275_41140.
- 2-Polyprenyl-6-methoxyphenol <=> 2-Polyprenyl-6-methoxy-1,4-benzoquinone. 2-Polyprenyl-6-methoxyphenol + Oxygen <=> 2-Polyprenyl-6-methoxy-1,4-benzoquinone + H2O (R08773, EC 1.14.13.-). Catalysed by 2-octaprenyl-6-methoxyphenol hydroxylase: NIES3275_36070.
- Links Ubiquinol and Ubiquinone. 2 Ubiquinol + Oxygen + 4 H+ <=> 2 Ubiquinone + 2 H2O + 4 H+ (R11325, EC 7.1.1.7). Catalysed by cytochrome bd ubiquinol oxidase subunit I: NIES3275_32780; cytochrome bd ubiquinol oxidase subunit II: NIES3275_07960, NIES3275_32790.
- L-Aspartate 4-semialdehyde <=> L-Homocysteine. Hydrogen sulfide + L-Aspartate 4-semialdehyde + 2 Reduced ferredoxin + 2 H+ <=> L-Homocysteine + H2O + 2 Oxidized ferredoxin (R12505, EC 2.8.1.16). Catalysed by L-aspartate semialdehyde sulfurtransferase: NIES3275_24140.
- meso-2,6-Diaminoheptanedioate <=> UDP-N-acetylmuramoyl-L-alanyl-gamma-D-glutamyl-meso-2,6-diaminopimelate. ATP + UDP-N-acetylmuramoyl-L-alanyl-D-glutamate + meso-2,6-Diaminoheptanedioate <=> ADP + Orthophosphate + UDP-N-acetylmuramoyl-L-alanyl-gamma-D-glutamyl-meso-2,6-diaminopimelate (R02788, EC 6.3.2.13). Catalysed by UDP-N-acetylmuramoyl-L-alanyl-D-glutamate--2,6-diaminopimelate ligase: NIES3275_40410.
- UDP-N-acetylmuramoyl-L-alanyl-gamma-D-glutamyl-meso-2,6-diaminopimelate <=> UDP-N-acetylmuramoyl-L-alanyl-D-glutamyl-6-carboxy-L-lysyl-D-alanyl-D-alanine. ATP + UDP-N-acetylmuramoyl-L-alanyl-gamma-D-glutamyl-meso-2,6-diaminopimelate + D-Alanyl-D-alanine <=> ADP + Orthophosphate + UDP-N-acetylmuramoyl-L-alanyl-D-glutamyl-6-carboxy-L-lysyl-D-alanyl-D-alanine (R04617, EC 6.3.2.10). Catalysed by UDP-N-acetylmuramoyl-tripeptide--D-alanyl-D-alanine ligase: NIES3275_10300.
- UDP-N-acetylmuramoyl-L-alanyl-D-glutamyl-6-carboxy-L-lysyl-D-alanyl-D-alanine <=> Undecaprenyl-diphospho-N-acetylmuramoyl-L-alanyl-D-glutamyl-meso-2,6-diaminopimeloyl-D-alanyl-D-alanine. UDP-N-acetylmuramoyl-L-alanyl-D-glutamyl-6-carboxy-L-lysyl-D-alanyl-D-alanine + di-trans,poly-cis-Undecaprenyl phosphate <=> UMP + Undecaprenyl-diphospho-N-acetylmuramoyl-L-alanyl-D-glutamyl-meso-2,6-diaminopimeloyl-D-alanyl-D-alanine (R05630, EC 2.7.8.13). Catalysed by phospho-N-acetylmuramoyl-pentapeptide-transferase: mraY (NIES3275_43060).
- Undecaprenyl-diphospho-N-acetylmuramoyl-L-alanyl-D-glutamyl-meso-2,6-diaminopimeloyl-D-alanyl-D-alanine <=> Undecaprenyl-diphospho-N-acetylmuramoyl-(N-acetylglucosamine)-L-alanyl-D-glutamyl-meso-2,6-diaminopimeloyl-D-alanyl-D-alanine. Undecaprenyl-diphospho-N-acetylmuramoyl-L-alanyl-D-glutamyl-meso-2,6-diaminopimeloyl-D-alanyl-D-alanine + UDP-N-acetyl-alpha-D-glucosamine <=> Undecaprenyl-diphospho-N-acetylmuramoyl-(N-acetylglucosamine)-L-alanyl-D-glutamyl-meso-2,6-diaminopimeloyl-D-alanyl-D-alanine + UDP (R05032, EC 2.4.1.227). Catalysed by UDP-N-acetylglucosamine--N-acetylmuramyl-(pentapeptide) pyrophosphoryl-undecaprenol N-acetylglucosamine transferase: NIES3275_00020.
- Sucrose <=> D-Glucose + D-Fructose. Sucrose + H2O <=> D-Fructose + D-Glucose (R00801, EC 3.2.1.20). Catalysed by alpha-glucosidase: NIES3275_11110.
- alpha,alpha-Trehalose <=> D-Glucose. alpha,alpha-Trehalose + H2O <=> 2 D-Glucose (R00010, EC 3.2.1.28). Catalysed by alpha,alpha-trehalase: NIES3275_09560.
- UDP-glucose <=> Sucrose. UDP-glucose + D-Fructose <=> UDP + Sucrose (R00806, EC 2.4.1.13). Catalysed by sucrose synthase: NIES3275_08980, NIES3275_45610.
- D-Glucuronolactone <=> D-Glucarate. D-Glucuronolactone + NAD+ + 2 H2O <=> D-Glucarate + NADH + H+ (R02957, EC 1.2.1.3). Catalysed by aldehyde dehydrogenase (NAD+): NIES3275_29570.
- Indole-3-acetaldehyde <=> Indole-3-acetate. Indole-3-acetaldehyde + NAD+ + H2O <=> Indole-3-acetate + NADH + H+ (R02678, EC 1.2.1.3). Catalysed by aldehyde dehydrogenase (NAD+): NIES3275_29570.
- (Indol-3-yl)acetamide <=> Indole-3-acetate. (Indol-3-yl)acetamide + H2O <=> Indole-3-acetate + Ammonia (R03096, EC 3.5.1.4). Catalysed by amidase: NIES3275_31280.
- 3-Hydroxyanthranilate <=> Cinnavalininate. 2 3-Hydroxyanthranilate + 4 Oxygen <=> Cinnavalininate + 2 Superoxide + 2 Hydrogen peroxide + 2 H+ (R02670, EC 1.11.1.21). Catalysed by catalase-peroxidase: NIES3275_68080.
- Nicotinate D-ribonucleotide <=> Nicotinate. Nicotinate D-ribonucleotide + Diphosphate + ADP + Orthophosphate <=> Nicotinate + 5-Phospho-alpha-D-ribose 1-diphosphate + ATP + H2O + H+ (R01724, EC 6.3.4.21). Catalysed by nicotinate phosphoribosyltransferase: NIES3275_28910.
- Nicotinate D-ribonucleotide <=> Nicotinate D-ribonucleoside. Nicotinate D-ribonucleotide + H2O <=> Nicotinate D-ribonucleoside + Orthophosphate (R03346, EC 3.1.3.5). Catalysed by 5'/3'-nucleotidase: NIES3275_24820, NIES3275_42370.
- NAD+ <=> NADP+. ATP + NAD+ <=> ADP + NADP+ (R00104, EC 2.7.1.23). Catalysed by NAD+ kinase: NIES3275_30780, NIES3275_41320.
- NAD+ <=> Nicotinamide. NAD+ + Histone N6-acetyl-L-lysine + H2O <=> Nicotinamide + Histone-L-lysine + O-Acetyl-ADP-ribose + H+ (R10633, EC 2.3.1.286). Catalysed by NAD-dependent protein deacetylase/lipoamidase: NIES3275_17860.
- NAD+ <=> Nicotinamide. NAD+ + Protein N6-acetyl-L-lysine + H2O <=> Nicotinamide + Protein lysine + O-Acetyl-ADP-ribose + H+ (R10634, EC 2.3.1.286). Catalysed by NAD-dependent protein deacetylase/lipoamidase: NIES3275_17860.
- NAD+ <=> NADP+. NADPH + NAD+ + H+ <=> NADP+ + NADH + H+ (R13176, EC 7.1.1.1). Catalysed by proton-translocating NAD(P)+ transhydrogenase subunit alpha: pntA (NIES3275_07090), NIES3275_53120, NIES3275_53130; proton-translocating NAD(P)+ transhydrogenase subunit beta: NIES3275_07100, NIES3275_53140.
- dGDP <=> dGTP. dGTP + Pyruvate <=> dGDP + Phosphoenolpyruvate (R01858, EC 2.7.1.40). Catalysed by pyruvate kinase: pykF4, NIES3275_45160, NIES3275_59170.
- dGDP <=> dGMP. ATP + dGMP <=> ADP + dGDP (R02090, EC 2.7.4.8). Catalysed by guanylate kinase: NIES3275_38650.
- dCDP <=> dCMP. ATP + dCMP <=> ADP + dCDP (R01665, EC 2.7.4.25). Catalysed by pantoate ligase / CMP/dCMP kinase: NIES3275_13710.
- L-Alanine <=> Pyruvate. L-Alanine + NAD+ + H2O <=> Pyruvate + Ammonia + NADH + H+ (R00396, EC 1.4.1.1). Catalysed by alanine dehydrogenase: NIES3275_69130.
- L-Alanine <=> D-Alanine (R00401, EC 5.1.1.1). Catalysed by alanine racemase: NIES3275_30680.
- 4-Guanidinobutanamide <=> 4-Guanidinobutanoate. 4-Guanidinobutanamide + H2O <=> 4-Guanidinobutanoate + Ammonia (R03180, EC 3.5.1.4). Catalysed by amidase: NIES3275_31280.
- Indole <=> L-Tryptophan. L-Serine + Indole <=> L-Tryptophan + H2O (R00674, EC 4.2.1.20). Catalysed by tryptophan synthase alpha chain: NIES3275_61760; tryptophan synthase beta chain: trpB.
- Pyridoxal phosphate <=> Pyridoxamine phosphate. Pyridoxamine phosphate + H2O + Oxygen <=> Pyridoxal phosphate + Ammonia + Hydrogen peroxide (R00277, EC 1.4.3.5). Catalysed by pyridoxamine 5'-phosphate oxidase: NIES3275_43260, NIES3275_63850.
- D-Glucono-1,5-lactone <=> beta-D-Glucose. beta-D-Glucose + NAD+ <=> D-Glucono-1,5-lactone + NADH + H+ (R01520, EC 1.1.1.47). Catalysed by glucose 1-dehydrogenase: NIES3275_02490, NIES3275_13230, NIES3275_15590.
- D-Glucono-1,5-lactone <=> beta-D-Glucose. beta-D-Glucose + NADP+ <=> D-Glucono-1,5-lactone + NADPH + H+ (R01521, EC 1.1.1.47). Catalysed by glucose 1-dehydrogenase: NIES3275_02490, NIES3275_13230, NIES3275_15590.
- D-Gluconic acid <=> 6-Phospho-D-gluconate. ATP + D-Gluconic acid <=> ADP + 6-Phospho-D-gluconate (R01737, EC 2.7.1.12). Catalysed by gluconokinase: NIES3275_03060.
- O-Phospho-L-serine <=> L-Cysteine. O-Phospho-L-serine + Hydrogen sulfide <=> L-Cysteine + Orthophosphate (R07274, EC 2.5.1.47). Catalysed by cysteine synthase: NIES3275_07730, NIES3275_21010, NIES3275_22780, NIES3275_42070.
- Thiamine <=> 5-(2-Hydroxyethyl)-4-methylthiazole + 4-Amino-5-hydroxymethyl-2-methylpyrimidine. Thiamine + H2O <=> 4-Amino-5-hydroxymethyl-2-methylpyrimidine + 5-(2-Hydroxyethyl)-4-methylthiazole + H+ (R02133, EC 3.5.99.2). Catalysed by thiaminase (transcriptional activator TenA): NIES3275_30800.
- 4-Amino-5-aminomethyl-2-methylpyrimidine <=> 4-Amino-5-hydroxymethyl-2-methylpyrimidine. 4-Amino-5-aminomethyl-2-methylpyrimidine + H2O <=> 4-Amino-5-hydroxymethyl-2-methylpyrimidine + Ammonia (R09993, EC 3.5.99.2). Catalysed by thiaminase (transcriptional activator TenA): NIES3275_30800.
- Thymidine <=> dTMP. dTMP + H2O <=> Thymidine + Orthophosphate (R01569, EC 3.1.3.5). Catalysed by 5'/3'-nucleotidase: NIES3275_24820, NIES3275_42370.
- 7,8-Diaminononanoate <=> 8-Amino-7-(carboxyamino)nonanoate. 7,8-Diaminononanoate + CO2 <=> 8-Amino-7-(carboxyamino)nonanoate (R12933, EC 6.3.3.3). Catalysed by dethiobiotin synthetase: NIES3275_55140.
- Biotin <=> Biotinyl-5'-AMP. ATP + Biotin <=> Diphosphate + Biotinyl-5'-AMP (R01074, EC 6.3.4.15). Catalysed by BirA family transcriptional regulator, biotin operon repressor / biotin---[acetyl-CoA-carboxylase] ligase: NIES3275_44150.
- Biotinyl-5'-AMP <=> Holo-[carboxylase]. Biotinyl-5'-AMP + Apo-[carboxylase] <=> AMP + Holo-[carboxylase] (R05145, EC 6.3.4.15). Catalysed by BirA family transcriptional regulator, biotin operon repressor / biotin---[acetyl-CoA-carboxylase] ligase: NIES3275_44150.
- Urea <=> HCO3-. Urea + 2 H2O <=> HCO3- + 2 Ammonia (R13420, EC 3.5.1.5). Catalysed by urease subunit alpha: NIES3275_29630; urease subunit beta: NIES3275_29650; urease subunit gamma: ureA (NIES3275_29660).
- HCO3- <=> CO2. HCO3- + H+ <=> CO2 + H2O (R10092, EC 4.2.1.1). Catalysed by carbonic anhydrase: NIES3275_07820, NIES3275_11720, NIES3275_18730, NIES3275_41200, NIES3275_44080.
- Starch <=> Dextrin. Starch <=> Dextrin + Maltose (R02112, EC 3.2.1.1, 3.2.1.133). Catalysed by alpha-amylase: NIES3275_05970; cyclomaltodextrinase / maltogenic alpha-amylase / neopullulanase: NIES3275_09080.
- Starch <=> Cyclomaltodextrin (R11260, EC 2.4.1.19). Catalysed by cyclomaltodextrin glucanotransferase: NIES3275_43730, NIES3275_49030.
- Cyclomaltodextrin <=> Maltodextrin. Cyclomaltodextrin + H2O <=> Maltodextrin (R03122, EC 3.2.1.54). Catalysed by cyclomaltodextrinase / maltogenic alpha-amylase / neopullulanase: NIES3275_09080.
- Maltodextrin <=> Maltose. Maltodextrin + H2O <=> Maltose (R11262, EC 3.2.1.1, 3.2.1.133). Catalysed by alpha-amylase: NIES3275_05970; cyclomaltodextrinase / maltogenic alpha-amylase / neopullulanase: NIES3275_09080.
- Maltose <=> D-Glucose. Maltose + H2O <=> 2 D-Glucose (R00028, EC 3.2.1.20). Catalysed by alpha-glucosidase: NIES3275_11110.
- Maltose <=> D-Glucose. Amylose + n D-Glucose <=> n Maltose (R05196, EC 2.4.1.25). Catalysed by 4-alpha-glucanotransferase: NIES3275_37250.
- 4a-Hydroxytetrahydrobiopterin <=> Dihydrobiopterin. 4a-Hydroxytetrahydrobiopterin <=> Dihydrobiopterin + H2O (R04734, EC 4.2.1.96). Catalysed by 4a-hydroxytetrahydrobiopterin dehydratase: NIES3275_42040.
- L-Ornithine <=> L-Proline. L-Ornithine <=> L-Proline + Ammonia (R00671, EC 4.3.1.12). Catalysed by arginine dihydrolase / ornithine cyclodeaminase: NIES3275_60480.
- Tyramine <=> 4-Hydroxyphenylacetaldehyde. Tyramine + H2O + Oxygen <=> 4-Hydroxyphenylacetaldehyde + Ammonia + Hydrogen peroxide (R02382, EC 1.4.3.21). Catalysed by primary-amine oxidase: tynA.
- 1,3-Diaminopropane <=> 3-Aminopropanal. 1,3-Diaminopropane + Oxygen + H2O <=> 3-Aminopropanal + Ammonia + Hydrogen peroxide (R03139, EC 1.4.3.21). Catalysed by primary-amine oxidase: tynA.
- N-Acylsphingosine <=> Glucosylceramide. Glucosylceramide + H2O <=> D-Glucose + N-Acylsphingosine (R01498, EC 3.2.1.45). Catalysed by non-lysosomal glucosylceramidase: NIES3275_45030.
- Reduced FMN <=> FMN. Reduced FMN + NADP+ <=> FMN + NADPH + H+ (R05706, EC 1.5.1.38). Catalysed by FMN reductase: NIES3275_07110.
- Reduced FMN <=> Prenylated FMNH2. Dimethylallyl phosphate + Reduced FMN <=> Prenylated FMNH2 + Orthophosphate (R11225, EC 2.5.1.129). Catalysed by flavin prenyltransferase: NIES3275_64130.
- S-(Hydroxymethyl)glutathione <=> S-Formylglutathione. S-(Hydroxymethyl)glutathione + NAD+ <=> S-Formylglutathione + NADH + H+ (R06983, EC 1.1.1.284). Catalysed by S-(hydroxymethyl)glutathione dehydrogenase / alcohol dehydrogenase: NIES3275_45230.
- S-Formylglutathione <=> Formate. S-Formylglutathione + H2O <=> Formate + Glutathione (R00527, EC 3.1.2.12). Catalysed by S-formylglutathione hydrolase: NIES3275_39130.
- Molybdoenzyme molybdenum cofactor <=> Guanylyl molybdenum cofactor. Molybdoenzyme molybdenum cofactor + GTP <=> Guanylyl molybdenum cofactor + Diphosphate (R11581, EC 2.7.7.77). Catalysed by molybdenum cofactor guanylyltransferase: NIES3275_64210.
- Molybdoenzyme molybdenum cofactor <=> Cytidylyl molybdenum cofactor. Molybdoenzyme molybdenum cofactor + CTP <=> Cytidylyl molybdenum cofactor + Diphosphate (R11582, EC 2.7.7.76). Catalysed by molybdenum cofactor cytidylyltransferase: NIES3275_25740.
- Dopamine <=> 3,4-Dihydroxyphenylacetaldehyde. Dopamine + H2O + Oxygen <=> 3,4-Dihydroxyphenylacetaldehyde + Ammonia + Hydrogen peroxide (R04300, EC 1.4.3.21). Catalysed by primary-amine oxidase: tynA.
- 5-Oxoproline <=> L-Glutamate. ATP + 5-Oxoproline + 2 H2O <=> ADP + Orthophosphate + L-Glutamate (R00251, EC 3.5.2.9). Catalysed by 5-oxoprolinase (ATP-hydrolysing): NIES3275_63020.
- Propanoate <=> Propanoyl-CoA. ATP + Propanoate + CoA <=> AMP + Diphosphate + Propanoyl-CoA (R00925, EC 6.2.1.1). Catalysed by acetyl-CoA synthetase: NIES3275_64550.
- Propanoate <=> Propanoyl phosphate. ATP + Propanoate <=> ADP + Propanoyl phosphate (R01353, EC 2.7.2.1). Catalysed by acetate kinase: NIES3275_20310.
- D-Tagatose 6-phosphate <=> D-Tagatose 1,6-bisphosphate. D-Tagatose 6-phosphate + ATP <=> D-Tagatose 1,6-bisphosphate + ADP (R03236, EC 2.7.1.11). Catalysed by ATP-dependent phosphofructokinase / diphosphate-dependent phosphofructokinase: NIES3275_01070, NIES3275_74660.
- myo-Inositol 4-phosphate <=> myo-Inositol. myo-Inositol 4-phosphate + H2O <=> myo-Inositol + Orthophosphate (R01186, EC 3.1.3.25). Catalysed by myo-inositol-1(or 4)-monophosphatase: NIES3275_30890, NIES3275_41140.
- Glycerone <=> Glycerone phosphate. Phosphoenolpyruvate + Glycerone <=> Pyruvate + Glycerone phosphate (R01012, EC 2.7.1.121). Catalysed by phosphoenolpyruvate---glycerone phosphotransferase subunit DhaK: NIES3275_08770; phosphoenolpyruvate---glycerone phosphotransferase subunit DhaL: NIES3275_08790.
- 4-Aminobutyraldehyde <=> 4-Aminobutanoate. 4-Aminobutyraldehyde + NADP+ + H2O <=> 4-Aminobutanoate + NADPH + H+ (R01986, EC 1.2.1.3). Catalysed by aldehyde dehydrogenase (NAD+): NIES3275_29570.
- 4-Aminobutyraldehyde <=> 4-Aminobutanoate. 4-Aminobutyraldehyde + NAD+ + H2O <=> 4-Aminobutanoate + NADH + H+ (R02549, EC 1.2.1.3). Catalysed by aldehyde dehydrogenase (NAD+): NIES3275_29570.
- N-Methylputrescine <=> 1-Methylpyrrolinium. N-Methylputrescine + Oxygen + H+ <=> 1-Methylpyrrolinium + Hydrogen peroxide + Ammonia (R04027, EC 1.4.3.21). Catalysed by primary-amine oxidase: tynA.
- 3,4-Dihydroxymandelaldehyde <=> 3,4-Dihydroxyphenylethyleneglycol. 3,4-Dihydroxyphenylethyleneglycol + NAD+ <=> 3,4-Dihydroxymandelaldehyde + NADH + H+ (R04880, EC 1.1.1.1). Catalysed by S-(hydroxymethyl)glutathione dehydrogenase / alcohol dehydrogenase: NIES3275_45230; alcohol dehydrogenase, propanol-preferring: NIES3275_14380.
- Creatinine <=> Creatine. Creatinine + H2O <=> Creatine (R01884, EC 3.5.2.10). Catalysed by creatinine amidohydrolase: NIES3275_07460, NIES3275_49190.
- Creatinine <=> N-Methylhydantoin. Creatinine + H2O <=> N-Methylhydantoin + Ammonia (R02922, EC 3.5.4.21). Catalysed by cytosine/creatinine deaminase: NIES3275_74840.
- N-Methylhydantoin <=> N-Carbamoylsarcosine. ATP + N-Methylhydantoin + 2 H2O <=> ADP + Orthophosphate + N-Carbamoylsarcosine (R03187, EC 3.5.2.14). Catalysed by N-methylhydantoinase B: NIES3275_62990.
- L-Glutamate 5-semialdehyde <=> L-Glutamate. L-Glutamate 5-semialdehyde + NAD+ + H2O <=> L-Glutamate + NADH + H+ (R00245, EC 1.2.1.88). Catalysed by RHH-type transcriptional regulator, proline utilization regulon repressor / proline dehydrogenase / delta 1-pyrroline-5-carboxylate dehydrogenase: NIES3275_69780.
- 3'-Phosphoadenylyl sulfate <=> Adenylyl sulfate. 3'-Phosphoadenylyl sulfate + H2O <=> Adenylyl sulfate + Orthophosphate (R00508, EC 3.1.3.7). Catalysed by 3'(2'), 5'-bisphosphate nucleotidase: NIES3275_05820.
- UDP-L-arabinose <=> UDP-L-arabinofuranose (R09009, EC 5.4.99.9). Catalysed by UDP-galactopyranose mutase: NIES3275_39680.
- sn-Glycerol 3-phosphate <=> Glycerone phosphate. sn-Glycerol 3-phosphate + NAD+ <=> Glycerone phosphate + NADH + H+ (R00842, EC 1.1.1.94). Catalysed by glycerol-3-phosphate dehydrogenase (NAD(P)+): NIES3275_20390.
- sn-Glycerol 3-phosphate <=> Glycerone phosphate. sn-Glycerol 3-phosphate + NADP+ <=> Glycerone phosphate + NADPH + H+ (R00844, EC 1.1.1.94). Catalysed by glycerol-3-phosphate dehydrogenase (NAD(P)+): NIES3275_20390.
- sn-Glycerol 3-phosphate <=> Glycerol. ATP + Glycerol <=> ADP + sn-Glycerol 3-phosphate (R00847, EC 2.7.1.30). Catalysed by glycerol kinase: glpK (NIES3275_17330).
- sn-Glycerol 3-phosphate <=> 1-Acyl-sn-glycerol 3-phosphate. Acyl phosphate + sn-Glycerol 3-phosphate <=> 1-Acyl-sn-glycerol 3-phosphate + Orthophosphate (R12241, EC 2.3.1.275). Catalysed by acyl phosphate:glycerol-3-phosphate acyltransferase: NIES3275_62390.
- 1,2-Diacyl-sn-glycerol <=> Phosphatidate. ATP + 1,2-Diacyl-sn-glycerol <=> ADP + Phosphatidate (R02240, EC 2.7.1.107). Catalysed by diacylglycerol kinase (ATP): NIES3275_25420.
- 1,2-Diacyl-sn-glycerol <=> 3-D-Glucosyl-1,2-diacylglycerol. UDP-glucose + 1,2-Diacyl-sn-glycerol <=> UDP + 3-D-Glucosyl-1,2-diacylglycerol (R02689, EC 2.4.1.336). Catalysed by 1,2-diacylglycerol 3-beta-glucosyltransferase: NIES3275_48000, NIES3275_61960.
